One subsystem of Lactobacillus oryzae JCM 18671 (Tjmoutinho/Lactobacillus), a genome-scale metabolic model of Secundilactobacillus oryzae JCM 18671: 96 reactions and 96 genes.
The model file names no subsystems; reactions are grouped by the subsystem or pathway that their identifiers have in BiGG, VMH, KEGG or MetaCyc, so a group may be only a fragment of its pathway.

reaction | equation | compartment | EC | gene rule | PMID
L-methionine R-oxide transport via ABC system | H2O [cytosol] + ATP [cytosol] + L-methionine R-oxide [extracellular] → ADP [cytosol] + Phosphate [cytosol] + H+ [cytosol] + L-methionine R-oxide [cytosol] | several | - | 1291743_._4_._peg_._1808 and 1291743_._4_._peg_._1809 | -
Lead (Pb+2) ABC transporter | H2O [cytosol] + ATP [cytosol] + Pb [cytosol] → ADP [cytosol] + Phosphate [cytosol] + H+ [cytosol] + Pb [extracellular] | several | - | 1291743_._4_._peg_._1010 or 1291743_._4_._peg_._1012 or 1291743_._4_._peg_._1319 or 1291743_._4_._peg_._2607 or 1291743_._4_._peg_._2608 or 1291743_._4_._peg_._2609 or 1291743_._4_._peg_._469 or 1291743_._4_._peg_._470 or 1291743_._4_._peg_._478 or 1291743_._4_._peg_._479 or 1291743_._4_._peg_._480 | -
glycine transport in/out via proton symport | Glycine [extracellular] + H+ [extracellular] ⇌ Glycine [cytosol] + H+ [cytosol] | several | 2.A.3.1.- | 1291743_._4_._peg_._1540 or 1291743_._4_._peg_._1541 or 1291743_._4_._peg_._1944 or 1291743_._4_._peg_._1945 | -
oligopeptide-transporting ATPase | H2O [cytosol] + ATP [cytosol] + L-alanylglycine [extracellular] → ADP [cytosol] + Phosphate [cytosol] + H+ [cytosol] + L-alanylglycine [cytosol] | several | 3.6.3.23, 3.A.1.5.- | 1291743_._4_._peg_._969 or 1291743_._4_._peg_._966 or 1291743_._4_._peg_._968 or (1291743_._4_._peg_._1205 or 1291743_._4_._peg_._1237 or 1291743_._4_._peg_._1238 or 1291743_._4_._peg_._1506 or 1291743_._4_._peg_._1812 or 1291743_._4_._peg_._2180 or 1291743_._4_._peg_._2181 or 1291743_._4_._peg_._2217 or 1291743_._4_._peg_._2394 or 1291743_._4_._peg_._2402 or 1291743_._4_._peg_._2520 or 1291743_._4_._peg_._561 or 1291743_._4_._peg_._893 or 1291743_._4_._peg_._941 or 1291743_._4_._peg_._961 or 1291743_._4_._peg_._962 or 1291743_._4_._peg_._963) | -
Dipeptide transport via ABC system (ala-thr) | H2O [cytosol] + ATP [cytosol] + ala-L-Thr-L [extracellular] → ADP [cytosol] + Phosphate [cytosol] + H+ [cytosol] + ala-L-Thr-L [cytosol] | several | 3.A.1.5.- | 1291743_._4_._peg_._969 or 1291743_._4_._peg_._966 or 1291743_._4_._peg_._968 or (1291743_._4_._peg_._1205 or 1291743_._4_._peg_._1237 or 1291743_._4_._peg_._1238 or 1291743_._4_._peg_._1506 or 1291743_._4_._peg_._1812 or 1291743_._4_._peg_._2180 or 1291743_._4_._peg_._2181 or 1291743_._4_._peg_._2217 or 1291743_._4_._peg_._2394 or 1291743_._4_._peg_._2402 or 1291743_._4_._peg_._2520 or 1291743_._4_._peg_._561 or 1291743_._4_._peg_._893 or 1291743_._4_._peg_._941 or 1291743_._4_._peg_._961 or 1291743_._4_._peg_._962 or 1291743_._4_._peg_._963) | -
Dipeptide transport via ABC system (ala-glu) | H2O [cytosol] + ATP [cytosol] + ala-L-glu-L [extracellular] → ADP [cytosol] + Phosphate [cytosol] + H+ [cytosol] + ala-L-glu-L [cytosol] | several | 3.A.1.5.- | 1291743_._4_._peg_._969 or 1291743_._4_._peg_._966 or 1291743_._4_._peg_._968 or (1291743_._4_._peg_._1205 or 1291743_._4_._peg_._1237 or 1291743_._4_._peg_._1238 or 1291743_._4_._peg_._1506 or 1291743_._4_._peg_._1812 or 1291743_._4_._peg_._2180 or 1291743_._4_._peg_._2181 or 1291743_._4_._peg_._2217 or 1291743_._4_._peg_._2394 or 1291743_._4_._peg_._2402 or 1291743_._4_._peg_._2520 or 1291743_._4_._peg_._561 or 1291743_._4_._peg_._893 or 1291743_._4_._peg_._941 or 1291743_._4_._peg_._961 or 1291743_._4_._peg_._962 or 1291743_._4_._peg_._963) | -
salicin transport via PEP:Pyr PTS | Phosphoenolpyruvate [cytosol] + Salicin [extracellular] ⇌ Pyruvate [cytosol] + Salicin-6P [cytosol] | several | - | 1291743_._4_._peg_._1979 | -
D-glucosamine transport via PEP:Pyr PTS | Phosphoenolpyruvate [cytosol] + GLUM [extracellular] ⇌ Pyruvate [cytosol] + D-Glucosamine phosphate [cytosol] | several | - | 1291743_._4_._peg_._1979 | -
D-fructose transport via PEP:Pyr PTS | Phosphoenolpyruvate [cytosol] + D-Fructose [extracellular] ⇌ Pyruvate [cytosol] + D-fructose-1-phosphate [cytosol] | several | - | 1291743_._4_._peg_._1979 | -
mannitol transport via PEP:Pyr PTS | Phosphoenolpyruvate [cytosol] + D-Mannitol [extracellular] ⇌ Pyruvate [cytosol] + D-mannitol-1-phosphate [cytosol] | several | - | 1291743_._4_._peg_._1979 | -
maltose transport via PEP:Pyr PTS | Phosphoenolpyruvate [cytosol] + Maltose [extracellular] ⇌ Pyruvate [cytosol] + maltose-6-phosphate [cytosol] | several | - | 1291743_._4_._peg_._1979 | -
sucrose transport via PEP:Pyr PTS | Phosphoenolpyruvate [cytosol] + Sucrose [extracellular] ⇌ Pyruvate [cytosol] + 6-Phosphosucrose [cytosol] | several | - | 1291743_._4_._peg_._1979 | -
Galactitol transport via PEP:Pyr PTS | Phosphoenolpyruvate [cytosol] + Dulcose [extracellular] ⇌ Pyruvate [cytosol] + Galactitol 1-phosphate [cytosol] | several | - | 1291743_._4_._peg_._1219 and 1291743_._4_._peg_._1979 | -
N-Acetyl-D-glucosamine transport via PEP:Pyr PTS | Phosphoenolpyruvate [cytosol] + N-Acetyl-D-glucosamine [extracellular] ⇌ Pyruvate [cytosol] + N-Acetyl-D-glucosamine 6-phosphate [cytosol] | several | - | 1291743_._4_._peg_._1264 and 1291743_._4_._peg_._1264 and 1291743_._4_._peg_._1979 | -
arbutin transport via PEP:Pyr PTS | Phosphoenolpyruvate [cytosol] + Ursin [extracellular] ⇌ Pyruvate [cytosol] + Arbutin-6P [cytosol] | several | - | 1291743_._4_._peg_._1979 | -
D-sorbitol transport via PEP:Pyr PTS | Phosphoenolpyruvate [cytosol] + Sorbitol [extracellular] ⇌ Pyruvate [cytosol] + Sorbitol 6-phosphate [cytosol] | several | - | 1291743_._4_._peg_._1979 | -
D-mannose transport via PEP:Pyr PTS | Phosphoenolpyruvate [cytosol] + D-Mannose [extracellular] ⇌ Pyruvate [cytosol] + D-mannose-6-phosphate [cytosol] | several | - | 1291743_._4_._peg_._1749 or ((1291743_._4_._peg_._1745 or 1291743_._4_._peg_._1746 or 1291743_._4_._peg_._1747) and (1291743_._4_._peg_._1745 or 1291743_._4_._peg_._1746 or 1291743_._4_._peg_._1747) and 1291743_._4_._peg_._1748 and 1291743_._4_._peg_._1979) | -
D-glucose transport via PEP:Pyr PTS | D-Glucose [extracellular] + Phosphoenolpyruvate [cytosol] ⇌ Pyruvate [cytosol] + D-glucose-6-phosphate [cytosol] | several | - | 1291743_._4_._peg_._1979 | -
trehalose transport via PEP:Pyr PTS | Phosphoenolpyruvate [cytosol] + TRHL [extracellular] ⇌ Pyruvate [cytosol] + Trehalose 6-phosphate [cytosol] | several | - | 1291743_._4_._peg_._1979 | -
Cadmium-translocating P-type ATPase | H2O [cytosol] + ATP [cytosol] + Cd2+ [cytosol] → ADP [cytosol] + Phosphate [cytosol] + H+ [cytosol] + Cd2+ [extracellular] | several | 3.6.3.3, 3.6.3.46, 3.A.3.-.- | 1291743_._4_._peg_._1010 or 1291743_._4_._peg_._1012 or 1291743_._4_._peg_._1319 or 1291743_._4_._peg_._2607 or 1291743_._4_._peg_._2608 or 1291743_._4_._peg_._2609 or 1291743_._4_._peg_._469 or 1291743_._4_._peg_._470 or 1291743_._4_._peg_._478 or 1291743_._4_._peg_._479 or 1291743_._4_._peg_._480 | -
H2Ot5 | H2O [cytosol] → H2O [extracellular] | several | - | - | -
Na+/glutamate symport | L-Glutamate [extracellular] + Na+ [extracellular] ⇌ L-Glutamate [cytosol] + Na+ [cytosol] | several | - | 1291743_._4_._peg_._2179 | -
oligopeptide-transporting ATPase | H2O [cytosol] + ATP [cytosol] + Cys-Gly [extracellular] → ADP [cytosol] + Phosphate [cytosol] + H+ [cytosol] + Cys-Gly [cytosol] | several | 3.6.3.23, 3.A.1.5.- | 1291743_._4_._peg_._969 or 1291743_._4_._peg_._966 or 1291743_._4_._peg_._968 or (1291743_._4_._peg_._1205 or 1291743_._4_._peg_._1237 or 1291743_._4_._peg_._1238 or 1291743_._4_._peg_._1506 or 1291743_._4_._peg_._1812 or 1291743_._4_._peg_._2180 or 1291743_._4_._peg_._2181 or 1291743_._4_._peg_._2217 or 1291743_._4_._peg_._2394 or 1291743_._4_._peg_._2402 or 1291743_._4_._peg_._2520 or 1291743_._4_._peg_._561 or 1291743_._4_._peg_._893 or 1291743_._4_._peg_._941 or 1291743_._4_._peg_._961 or 1291743_._4_._peg_._962 or 1291743_._4_._peg_._963) | -
D-gluconate transport via proton symport, reversible | H+ [extracellular] + GLCN [extracellular] ⇌ H+ [cytosol] + GLCN [cytosol] | several | - | 1291743_._4_._peg_._2193 or 1291743_._4_._peg_._2194 | -
arginine/ornithine antiporter | L-Arginine [extracellular] + Ornithine [cytosol] ⇌ L-Arginine [cytosol] + Ornithine [extracellular] | several | - | 1291743_._4_._peg_._1257 or 1291743_._4_._peg_._1258 or 1291743_._4_._peg_._1801 or 1291743_._4_._peg_._1802 or 1291743_._4_._peg_._555 or 1291743_._4_._peg_._997 | -
oligopeptide-transporting ATPase | H2O [cytosol] + ATP [cytosol] + Gly-Met [extracellular] → ADP [cytosol] + Phosphate [cytosol] + H+ [cytosol] + Gly-Met [cytosol] | several | 3.6.3.23, 3.A.1.5.- | 1291743_._4_._peg_._969 or 1291743_._4_._peg_._966 or 1291743_._4_._peg_._968 or (1291743_._4_._peg_._1205 or 1291743_._4_._peg_._1237 or 1291743_._4_._peg_._1238 or 1291743_._4_._peg_._1506 or 1291743_._4_._peg_._1812 or 1291743_._4_._peg_._2180 or 1291743_._4_._peg_._2181 or 1291743_._4_._peg_._2217 or 1291743_._4_._peg_._2394 or 1291743_._4_._peg_._2402 or 1291743_._4_._peg_._2520 or 1291743_._4_._peg_._561 or 1291743_._4_._peg_._893 or 1291743_._4_._peg_._941 or 1291743_._4_._peg_._961 or 1291743_._4_._peg_._962 or 1291743_._4_._peg_._963) | -
phosphate-transporting ATPase | H2O [cytosol] + ATP [cytosol] + Phosphate [extracellular] ⇌ ADP [cytosol] + 2 Phosphate [cytosol] + H+ [cytosol] | several | 3.6.3.27, 3.A.1.7.-, 7.3.2.1 | (1291743_._4_._peg_._619 or 1291743_._4_._peg_._621 or 1291743_._4_._peg_._622) and (1291743_._4_._peg_._625 or 1291743_._4_._peg_._626) and 1291743_._4_._peg_._624 and 1291743_._4_._peg_._627 | -
nonpolar-amino-acid-transporting ATPase | H2O [cytosol] + ATP [cytosol] + L-Methionine [extracellular] → ADP [cytosol] + Phosphate [cytosol] + L-Methionine [cytosol] + H+ [cytosol] | several | 3.6.3.22 | 1291743_._4_._peg_._1808 and 1291743_._4_._peg_._1809 | -
Choline ABC transport | H2O [cytosol] + ATP [cytosol] + Choline sulfate [extracellular] → ADP [cytosol] + Phosphate [cytosol] + H+ [cytosol] + Choline sulfate [cytosol] | several | - | 1291743_._4_._peg_._282 | -
zinc transport via ABC system | H2O [cytosol] + ATP [cytosol] + Zn2+ [extracellular] → ADP [cytosol] + Phosphate [cytosol] + Zn2+ [cytosol] + H+ [cytosol] | several | 3.A.1.15.-, 7.2.2.s | 1291743_._4_._peg_._753 | -
choline transport via ABC system | H2O [cytosol] + ATP [cytosol] + Choline [extracellular] → ADP [cytosol] + Phosphate [cytosol] + H+ [cytosol] + Choline [cytosol] | several | - | 1291743_._4_._peg_._282 | -
oligopeptide-transporting ATPase | H2O [cytosol] + ATP [cytosol] + ala-L-asp-L [extracellular] → ADP [cytosol] + Phosphate [cytosol] + H+ [cytosol] + ala-L-asp-L [cytosol] | several | 3.6.3.23, 3.A.1.5.- | 1291743_._4_._peg_._969 or 1291743_._4_._peg_._966 or 1291743_._4_._peg_._968 or (1291743_._4_._peg_._1205 or 1291743_._4_._peg_._1237 or 1291743_._4_._peg_._1238 or 1291743_._4_._peg_._1506 or 1291743_._4_._peg_._1812 or 1291743_._4_._peg_._2180 or 1291743_._4_._peg_._2181 or 1291743_._4_._peg_._2217 or 1291743_._4_._peg_._2394 or 1291743_._4_._peg_._2402 or 1291743_._4_._peg_._2520 or 1291743_._4_._peg_._561 or 1291743_._4_._peg_._893 or 1291743_._4_._peg_._941 or 1291743_._4_._peg_._961 or 1291743_._4_._peg_._962 or 1291743_._4_._peg_._963) | -
Gly-Phe ABC transporters | H2O [cytosol] + ATP [cytosol] + Gly-Phe [extracellular] → ADP [cytosol] + Phosphate [cytosol] + H+ [cytosol] + Gly-Phe [cytosol] | several | 3.A.1.5.- | 1291743_._4_._peg_._969 or 1291743_._4_._peg_._966 or 1291743_._4_._peg_._968 or (1291743_._4_._peg_._1205 or 1291743_._4_._peg_._1237 or 1291743_._4_._peg_._1238 or 1291743_._4_._peg_._1506 or 1291743_._4_._peg_._1812 or 1291743_._4_._peg_._2180 or 1291743_._4_._peg_._2181 or 1291743_._4_._peg_._2217 or 1291743_._4_._peg_._2394 or 1291743_._4_._peg_._2402 or 1291743_._4_._peg_._2520 or 1291743_._4_._peg_._561 or 1291743_._4_._peg_._893 or 1291743_._4_._peg_._941 or 1291743_._4_._peg_._961 or 1291743_._4_._peg_._962 or 1291743_._4_._peg_._963) | -
D-serine transport via proton symport | H+ [extracellular] + D-Serine [extracellular] ⇌ H+ [cytosol] + D-Serine [cytosol] | several | 2.A.3.1.- | 1291743_._4_._peg_._1540 or 1291743_._4_._peg_._1541 or 1291743_._4_._peg_._1944 or 1291743_._4_._peg_._1945 | -
SERt2 | L-Serine [extracellular] + H+ [extracellular] ⇌ L-Serine [cytosol] + H+ [cytosol] | several | 2.A.42.-.- | 1291743_._4_._peg_._1540 or 1291743_._4_._peg_._1541 or 1291743_._4_._peg_._1944 or 1291743_._4_._peg_._1945 | -
D-methionine transport via ABC system | H2O [cytosol] + ATP [cytosol] + D-Methionine [extracellular] → ADP [cytosol] + Phosphate [cytosol] + H+ [cytosol] + D-Methionine [cytosol] | several | 7.4.2.j | 1291743_._4_._peg_._1808 and 1291743_._4_._peg_._1809 | -
Butyro-betaine ABC transport | H2O [cytosol] + ATP [cytosol] + Butyro-betaine [extracellular] → ADP [cytosol] + Phosphate [cytosol] + H+ [cytosol] + Butyro-betaine [cytosol] | several | - | (1291743_._4_._peg_._1135 or 1291743_._4_._peg_._1136 or 1291743_._4_._peg_._1717 or 1291743_._4_._peg_._1718) and (1291743_._4_._peg_._1135 or 1291743_._4_._peg_._1136 or 1291743_._4_._peg_._1719) and (1291743_._4_._peg_._1138 or 1291743_._4_._peg_._1715) | -
Gly-Cys ABC transporters | H2O [cytosol] + ATP [cytosol] + Gly-Cys [extracellular] → ADP [cytosol] + Phosphate [cytosol] + H+ [cytosol] + Gly-Cys [cytosol] | several | 3.A.1.5.- | 1291743_._4_._peg_._969 or 1291743_._4_._peg_._966 or 1291743_._4_._peg_._968 or (1291743_._4_._peg_._1205 or 1291743_._4_._peg_._1237 or 1291743_._4_._peg_._1238 or 1291743_._4_._peg_._1506 or 1291743_._4_._peg_._1812 or 1291743_._4_._peg_._2180 or 1291743_._4_._peg_._2181 or 1291743_._4_._peg_._2217 or 1291743_._4_._peg_._2394 or 1291743_._4_._peg_._2402 or 1291743_._4_._peg_._2520 or 1291743_._4_._peg_._561 or 1291743_._4_._peg_._893 or 1291743_._4_._peg_._941 or 1291743_._4_._peg_._961 or 1291743_._4_._peg_._962 or 1291743_._4_._peg_._963) | -
Xanthine ion-coupled transport | H+ [extracellular] + XAN [extracellular] ⇌ H+ [cytosol] + XAN [cytosol] | several | 2.A.40.-.- | 1291743_._4_._peg_._1684 | -
oligopeptide-transporting ATPase | H2O [cytosol] + ATP [cytosol] + Gly-Gln [extracellular] → ADP [cytosol] + Phosphate [cytosol] + H+ [cytosol] + Gly-Gln [cytosol] | several | 3.6.3.23, 3.A.1.5.- | 1291743_._4_._peg_._969 or 1291743_._4_._peg_._966 or 1291743_._4_._peg_._968 or (1291743_._4_._peg_._1205 or 1291743_._4_._peg_._1237 or 1291743_._4_._peg_._1238 or 1291743_._4_._peg_._1506 or 1291743_._4_._peg_._1812 or 1291743_._4_._peg_._2180 or 1291743_._4_._peg_._2181 or 1291743_._4_._peg_._2217 or 1291743_._4_._peg_._2394 or 1291743_._4_._peg_._2402 or 1291743_._4_._peg_._2520 or 1291743_._4_._peg_._561 or 1291743_._4_._peg_._893 or 1291743_._4_._peg_._941 or 1291743_._4_._peg_._961 or 1291743_._4_._peg_._962 or 1291743_._4_._peg_._963) | -
allantoin transport in via proton symport | H+ [extracellular] + Allantoin [extracellular] ⇌ H+ [cytosol] + Allantoin [cytosol] | several | - | 1291743_._4_._peg_._2582 | -
riboflavin transport in via proton symport | H+ [extracellular] + Riboflavin [extracellular] ⇌ H+ [cytosol] + Riboflavin [cytosol] | several | - | 1291743_._4_._peg_._210 | -
D-alanine transport via proton symport | H+ [extracellular] + D-Alanine [extracellular] ⇌ H+ [cytosol] + D-Alanine [cytosol] | several | 2.A.3.1.- | (1291743_._4_._peg_._1540 or 1291743_._4_._peg_._1541 or 1291743_._4_._peg_._1944 or 1291743_._4_._peg_._1945) or (1291743_._4_._peg_._1540 or 1291743_._4_._peg_._1541 or 1291743_._4_._peg_._1944 or 1291743_._4_._peg_._1945) | -
D-galactose transport in via proton symport | H+ [extracellular] + Galactose [extracellular] ⇌ H+ [cytosol] + Galactose [cytosol] | several | - | 1291743_._4_._peg_._1079 or 1291743_._4_._peg_._1080 or 1291743_._4_._peg_._1081 | -
cytosine transport in via proton symport | H+ [extracellular] + Cytosine [extracellular] ⇌ H+ [cytosol] + Cytosine [cytosol] | several | - | 1291743_._4_._peg_._2582 | -
Na+/malate symporter | L-Malate [extracellular] + Na+ [extracellular] ⇌ L-Malate [cytosol] + Na+ [cytosol] | several | - | 1291743_._4_._peg_._2327 | -
a-ketoglutarate/malate translocator, extracellular | 2-Oxoglutarate [cytosol] + L-Malate [extracellular] ⇌ 2-Oxoglutarate [extracellular] + L-Malate [cytosol] | several | - | 1291743_._4_._peg_._2326 | -
Transport of a-ketoglutarate, extracellular | 2-Oxoglutarate [extracellular] + H+ [extracellular] ⇌ 2-Oxoglutarate [cytosol] + H+ [cytosol] | several | 2.A.1.6.- | 1291743_._4_._peg_._2327 | -
Maltose permease MAL31 | H+ [extracellular] + L-Malate [extracellular] ⇌ H+ [cytosol] + L-Malate [cytosol] | several | 2.A.56.-.- | 1291743_._4_._peg_._2327 | -
Thiamine transporter | H+ [extracellular] + Thiamin [extracellular] ⇌ H+ [cytosol] + Thiamin [cytosol] | several | - | 1291743_._4_._peg_._2582 | -
L-lysine reversible transport via proton symport | L-Lysine [extracellular] + H+ [extracellular] ⇌ L-Lysine [cytosol] + H+ [cytosol] | several | - | 1291743_._4_._peg_._1602 or 1291743_._4_._peg_._1603 or 1291743_._4_._peg_._1604 or 1291743_._4_._peg_._1605 or 1291743_._4_._peg_._1606 or 1291743_._4_._peg_._1607 | -
Glycine betaine transport via ABC system | H2O [cytosol] + ATP [cytosol] + BET [extracellular] → ADP [cytosol] + Phosphate [cytosol] + H+ [cytosol] + BET [cytosol] | several | 3.A.1.12.- | ((1291743_._4_._peg_._1135 or 1291743_._4_._peg_._1136 or 1291743_._4_._peg_._1717 or 1291743_._4_._peg_._1718) and (1291743_._4_._peg_._1135 or 1291743_._4_._peg_._1136 or 1291743_._4_._peg_._1719) and (1291743_._4_._peg_._1138 or 1291743_._4_._peg_._1715)) or (1291743_._4_._peg_._1138 or 1291743_._4_._peg_._1715) | -
Gly-Try ABC transporters | H2O [cytosol] + ATP [cytosol] + Gly-Tyr [extracellular] → ADP [cytosol] + Phosphate [cytosol] + H+ [cytosol] + Gly-Tyr [cytosol] | several | 3.A.1.5.- | 1291743_._4_._peg_._969 or 1291743_._4_._peg_._966 or 1291743_._4_._peg_._968 or (1291743_._4_._peg_._1205 or 1291743_._4_._peg_._1237 or 1291743_._4_._peg_._1238 or 1291743_._4_._peg_._1506 or 1291743_._4_._peg_._1812 or 1291743_._4_._peg_._2180 or 1291743_._4_._peg_._2181 or 1291743_._4_._peg_._2217 or 1291743_._4_._peg_._2394 or 1291743_._4_._peg_._2402 or 1291743_._4_._peg_._2520 or 1291743_._4_._peg_._561 or 1291743_._4_._peg_._893 or 1291743_._4_._peg_._941 or 1291743_._4_._peg_._961 or 1291743_._4_._peg_._962 or 1291743_._4_._peg_._963) | -
ATP phosphohydrolase (ferric-ion-transporting) | H2O [cytosol] + ATP [cytosol] + fe3 [extracellular] → ADP [cytosol] + Phosphate [cytosol] + H+ [cytosol] + fe3 [cytosol] | several | 3.6.3.30, 7.2.2.e | - | -
Proton sodium antiport | H+ [cytosol] + Na+ [extracellular] ⇌ H+ [extracellular] + Na+ [cytosol] | several | - | (1291743_._4_._peg_._725 or 1291743_._4_._peg_._792) or (1291743_._4_._peg_._1501 or 1291743_._4_._peg_._2253 or 1291743_._4_._peg_._2254) or (1291743_._4_._peg_._1501 or 1291743_._4_._peg_._2253 or 1291743_._4_._peg_._2254) | -
manganese transport in via proton symport | Mn2+ [extracellular] + H+ [extracellular] → Mn2+ [cytosol] + H+ [cytosol] | several | 2.A.55.-.- | 1291743_._4_._peg_._1208 or 1291743_._4_._peg_._2051 | -
cobalt transport in/out via permease (no H+) | Co2+ [cytosol] ⇌ Co2+ [extracellular] | several | - | 1291743_._4_._peg_._425 or 1291743_._4_._peg_._901 | -
arsenobetaine transport in via ABC system | H2O [cytosol] + ATP [cytosol] + ARSENOBETAINE [extracellular] → ADP [cytosol] + Phosphate [cytosol] + H+ [cytosol] + ARSENOBETAINE [cytosol] | several | - | (1291743_._4_._peg_._1135 or 1291743_._4_._peg_._1136 or 1291743_._4_._peg_._1717 or 1291743_._4_._peg_._1718) and (1291743_._4_._peg_._1135 or 1291743_._4_._peg_._1136 or 1291743_._4_._peg_._1719) and (1291743_._4_._peg_._1138 or 1291743_._4_._peg_._1715) | -
L-methionine S-oxide transport via ABC system | H2O [cytosol] + ATP [cytosol] + L-Methionine S-oxide [extracellular] → ADP [cytosol] + Phosphate [cytosol] + H+ [cytosol] + L-Methionine S-oxide [cytosol] | several | - | 1291743_._4_._peg_._1808 and 1291743_._4_._peg_._1809 | -
Mercury (Hg+2) ABC transporter | H2O [cytosol] + ATP [cytosol] + Hg2+ [cytosol] → ADP [cytosol] + Phosphate [cytosol] + H+ [cytosol] + Hg2+ [extracellular] | several | - | 1291743_._4_._peg_._1010 or 1291743_._4_._peg_._1012 or 1291743_._4_._peg_._1319 or 1291743_._4_._peg_._2607 or 1291743_._4_._peg_._2608 or 1291743_._4_._peg_._2609 or 1291743_._4_._peg_._469 or 1291743_._4_._peg_._470 or 1291743_._4_._peg_._478 or 1291743_._4_._peg_._479 or 1291743_._4_._peg_._480 | -
oligopeptide-transporting ATPase | H2O [cytosol] + ATP [cytosol] + Ala-Leu [extracellular] → ADP [cytosol] + Phosphate [cytosol] + H+ [cytosol] + Ala-Leu [cytosol] | several | 3.6.3.23, 3.A.1.5.- | 1291743_._4_._peg_._969 or 1291743_._4_._peg_._966 or 1291743_._4_._peg_._968 or (1291743_._4_._peg_._1205 or 1291743_._4_._peg_._1237 or 1291743_._4_._peg_._1238 or 1291743_._4_._peg_._1506 or 1291743_._4_._peg_._1812 or 1291743_._4_._peg_._2180 or 1291743_._4_._peg_._2181 or 1291743_._4_._peg_._2217 or 1291743_._4_._peg_._2394 or 1291743_._4_._peg_._2402 or 1291743_._4_._peg_._2520 or 1291743_._4_._peg_._561 or 1291743_._4_._peg_._893 or 1291743_._4_._peg_._941 or 1291743_._4_._peg_._961 or 1291743_._4_._peg_._962 or 1291743_._4_._peg_._963) | -
oligopeptide-transporting ATPase | H2O [cytosol] + ATP [cytosol] + gly-asp-L [extracellular] → ADP [cytosol] + Phosphate [cytosol] + H+ [cytosol] + gly-asp-L [cytosol] | several | 3.6.3.23 | 1291743_._4_._peg_._969 or 1291743_._4_._peg_._966 or 1291743_._4_._peg_._968 or (1291743_._4_._peg_._1205 or 1291743_._4_._peg_._1237 or 1291743_._4_._peg_._1238 or 1291743_._4_._peg_._1506 or 1291743_._4_._peg_._1812 or 1291743_._4_._peg_._2180 or 1291743_._4_._peg_._2181 or 1291743_._4_._peg_._2217 or 1291743_._4_._peg_._2394 or 1291743_._4_._peg_._2402 or 1291743_._4_._peg_._2520 or 1291743_._4_._peg_._561 or 1291743_._4_._peg_._893 or 1291743_._4_._peg_._941 or 1291743_._4_._peg_._961 or 1291743_._4_._peg_._962 or 1291743_._4_._peg_._963) | -
Hypoxanthine ion-coupled transport | H+ [extracellular] + HYXN [extracellular] ⇌ H+ [cytosol] + HYXN [cytosol] | several | - | 1291743_._4_._peg_._847 | -
Crotono-betaine ABC transport | H2O [cytosol] + ATP [cytosol] + crotonobetaine [extracellular] → ADP [cytosol] + Phosphate [cytosol] + H+ [cytosol] + crotonobetaine [cytosol] | several | - | (1291743_._4_._peg_._1135 or 1291743_._4_._peg_._1136 or 1291743_._4_._peg_._1717 or 1291743_._4_._peg_._1718) and (1291743_._4_._peg_._1135 or 1291743_._4_._peg_._1136 or 1291743_._4_._peg_._1719) and (1291743_._4_._peg_._1138 or 1291743_._4_._peg_._1715) | -
Dipeptide transport via ABC system (gly-pro-L) | H2O [cytosol] + ATP [cytosol] + gly-pro-L [extracellular] → ADP [cytosol] + Phosphate [cytosol] + H+ [cytosol] + gly-pro-L [cytosol] | several | 3.A.1.5.- | 1291743_._4_._peg_._969 or 1291743_._4_._peg_._966 or 1291743_._4_._peg_._968 or (1291743_._4_._peg_._1205 or 1291743_._4_._peg_._1237 or 1291743_._4_._peg_._1238 or 1291743_._4_._peg_._1506 or 1291743_._4_._peg_._1812 or 1291743_._4_._peg_._2180 or 1291743_._4_._peg_._2181 or 1291743_._4_._peg_._2217 or 1291743_._4_._peg_._2394 or 1291743_._4_._peg_._2402 or 1291743_._4_._peg_._2520 or 1291743_._4_._peg_._561 or 1291743_._4_._peg_._893 or 1291743_._4_._peg_._941 or 1291743_._4_._peg_._961 or 1291743_._4_._peg_._962 or 1291743_._4_._peg_._963) | -
Gly-Leu ABC transporters | H2O [cytosol] + ATP [cytosol] + Gly-Leu [extracellular] → ADP [cytosol] + Phosphate [cytosol] + H+ [cytosol] + Gly-Leu [cytosol] | several | 3.A.1.5.- | 1291743_._4_._peg_._969 or 1291743_._4_._peg_._966 or 1291743_._4_._peg_._968 or (1291743_._4_._peg_._1205 or 1291743_._4_._peg_._1237 or 1291743_._4_._peg_._1238 or 1291743_._4_._peg_._1506 or 1291743_._4_._peg_._1812 or 1291743_._4_._peg_._2180 or 1291743_._4_._peg_._2181 or 1291743_._4_._peg_._2217 or 1291743_._4_._peg_._2394 or 1291743_._4_._peg_._2402 or 1291743_._4_._peg_._2520 or 1291743_._4_._peg_._561 or 1291743_._4_._peg_._893 or 1291743_._4_._peg_._941 or 1291743_._4_._peg_._961 or 1291743_._4_._peg_._962 or 1291743_._4_._peg_._963) | -
O2 transport via diffusion | O2 [extracellular] ⇌ O2 [cytosol] | several | - | - | -
Dipeptide transport via ABC system (gly-glu) | H2O [cytosol] + ATP [cytosol] + gly-glu-L [extracellular] → ADP [cytosol] + Phosphate [cytosol] + H+ [cytosol] + gly-glu-L [cytosol] | several | - | 1291743_._4_._peg_._969 or 1291743_._4_._peg_._966 or 1291743_._4_._peg_._968 or (1291743_._4_._peg_._1205 or 1291743_._4_._peg_._1237 or 1291743_._4_._peg_._1238 or 1291743_._4_._peg_._1506 or 1291743_._4_._peg_._1812 or 1291743_._4_._peg_._2180 or 1291743_._4_._peg_._2181 or 1291743_._4_._peg_._2217 or 1291743_._4_._peg_._2394 or 1291743_._4_._peg_._2402 or 1291743_._4_._peg_._2520 or 1291743_._4_._peg_._561 or 1291743_._4_._peg_._893 or 1291743_._4_._peg_._941 or 1291743_._4_._peg_._961 or 1291743_._4_._peg_._962 or 1291743_._4_._peg_._963) | -
oligopeptide-transporting ATPase | H2O [cytosol] + ATP [cytosol] + Ala-Gln [extracellular] → ADP [cytosol] + Phosphate [cytosol] + H+ [cytosol] + Ala-Gln [cytosol] | several | 3.6.3.23, 3.A.1.5.- | 1291743_._4_._peg_._969 or 1291743_._4_._peg_._966 or 1291743_._4_._peg_._968 or (1291743_._4_._peg_._1205 or 1291743_._4_._peg_._1237 or 1291743_._4_._peg_._1238 or 1291743_._4_._peg_._1506 or 1291743_._4_._peg_._1812 or 1291743_._4_._peg_._2180 or 1291743_._4_._peg_._2181 or 1291743_._4_._peg_._2217 or 1291743_._4_._peg_._2394 or 1291743_._4_._peg_._2402 or 1291743_._4_._peg_._2520 or 1291743_._4_._peg_._561 or 1291743_._4_._peg_._893 or 1291743_._4_._peg_._941 or 1291743_._4_._peg_._961 or 1291743_._4_._peg_._962 or 1291743_._4_._peg_._963) | -
Uracil permease | H+ [extracellular] + Uracil [extracellular] ⇌ H+ [cytosol] + Uracil [cytosol] | several | 2.A.40.-.- | 1291743_._4_._peg_._2582 | -
Dipeptide transport via ABC system (met-ala) | H2O [cytosol] + ATP [cytosol] + met-L-ala-L [extracellular] → ADP [cytosol] + Phosphate [cytosol] + H+ [cytosol] + met-L-ala-L [cytosol] | several | 3.A.1.5.- | 1291743_._4_._peg_._969 or 1291743_._4_._peg_._966 or 1291743_._4_._peg_._968 or (1291743_._4_._peg_._1205 or 1291743_._4_._peg_._1237 or 1291743_._4_._peg_._1238 or 1291743_._4_._peg_._1506 or 1291743_._4_._peg_._1812 or 1291743_._4_._peg_._2180 or 1291743_._4_._peg_._2181 or 1291743_._4_._peg_._2217 or 1291743_._4_._peg_._2394 or 1291743_._4_._peg_._2402 or 1291743_._4_._peg_._2520 or 1291743_._4_._peg_._561 or 1291743_._4_._peg_._893 or 1291743_._4_._peg_._941 or 1291743_._4_._peg_._961 or 1291743_._4_._peg_._962 or 1291743_._4_._peg_._963) | -
Dipeptide transport via ABC system (gly-asn) | H2O [cytosol] + ATP [cytosol] + gly-asn-L [extracellular] → ADP [cytosol] + Phosphate [cytosol] + H+ [cytosol] + gly-asn-L [cytosol] | several | 3.A.1.5.- | 1291743_._4_._peg_._969 or 1291743_._4_._peg_._966 or 1291743_._4_._peg_._968 or (1291743_._4_._peg_._1205 or 1291743_._4_._peg_._1237 or 1291743_._4_._peg_._1238 or 1291743_._4_._peg_._1506 or 1291743_._4_._peg_._1812 or 1291743_._4_._peg_._2180 or 1291743_._4_._peg_._2181 or 1291743_._4_._peg_._2217 or 1291743_._4_._peg_._2394 or 1291743_._4_._peg_._2402 or 1291743_._4_._peg_._2520 or 1291743_._4_._peg_._561 or 1291743_._4_._peg_._893 or 1291743_._4_._peg_._941 or 1291743_._4_._peg_._961 or 1291743_._4_._peg_._962 or 1291743_._4_._peg_._963) | -
Potassium uptake | K+ [extracellular] ⇌ K+ [cytosol] | several | 1.A.1.-.- | 1291743_._4_._peg_._1562 | -
oligopeptide-transporting ATPase | H2O [cytosol] + ATP [cytosol] + Ala-His [extracellular] → ADP [cytosol] + Phosphate [cytosol] + H+ [cytosol] + Ala-His [cytosol] | several | 3.6.3.23, 3.A.1.5.- | 1291743_._4_._peg_._969 or 1291743_._4_._peg_._966 or 1291743_._4_._peg_._968 or (1291743_._4_._peg_._1205 or 1291743_._4_._peg_._1237 or 1291743_._4_._peg_._1238 or 1291743_._4_._peg_._1506 or 1291743_._4_._peg_._1812 or 1291743_._4_._peg_._2180 or 1291743_._4_._peg_._2181 or 1291743_._4_._peg_._2217 or 1291743_._4_._peg_._2394 or 1291743_._4_._peg_._2402 or 1291743_._4_._peg_._2520 or 1291743_._4_._peg_._561 or 1291743_._4_._peg_._893 or 1291743_._4_._peg_._941 or 1291743_._4_._peg_._961 or 1291743_._4_._peg_._962 or 1291743_._4_._peg_._963) | -
thiamine transport via ABC system | H2O [cytosol] + ATP [cytosol] + Thiamin [extracellular] → ADP [cytosol] + Phosphate [cytosol] + H+ [cytosol] + Thiamin [cytosol] | several | 7.6.2.p | 1291743_._4_._peg_._1674 | -
CO2 transporter via diffusion | CO2 [extracellular] ⇌ CO2 [cytosol] | several | - | - | -
Branched chain amino acid:H+ symporter (Isoleucine) | H+ [extracellular] + L-Isoleucine [extracellular] → H+ [cytosol] + L-Isoleucine [cytosol] | several | - | - | -
Menaquinone transport | Menaquinone 7 [extracellular] → Menaquinone 7 [cytosol] | several | - | - | -
Pantothenate sodium symporter | PAN [extracellular] + Na+ [extracellular] → PAN [cytosol] + Na+ [cytosol] | several | - | - | -
chlorideion transport out via diffusion | Cl- [extracellular] → Cl- [cytosol] | several | - | - | -
L-valine transport in via proton symport | H+ [extracellular] + L-Valine [extracellular] → H+ [cytosol] + L-Valine [cytosol] | several | - | - | -
Dinucleoside transport (dGTP) | dGTP [extracellular] → dGTP [cytosol] | several | - | - | -
calcium transport in/out via proton antiporter | Ca2+ [extracellular] + H+ [cytosol] → Ca2+ [cytosol] + H+ [extracellular] | several | 2.A.19.-.- | - | -
Heme transport via ABC system | H2O [cytosol] + ATP [cytosol] + Heme [extracellular] → ADP [cytosol] + Phosphate [cytosol] + Heme [cytosol] + H+ [cytosol] | several | - | - | -
folate transport via proton simport | H+ [extracellular] + Folate [extracellular] → H+ [cytosol] + Folate [cytosol] | several | - | - | -
spermidine transport via ABC system | H2O [cytosol] + ATP [cytosol] + Spermidine [extracellular] → ADP [cytosol] + Phosphate [cytosol] + H+ [cytosol] + Spermidine [cytosol] | several | 3.6.3.31 | - | -
Octadecanoate transport via proton symport | H+ [extracellular] + ocdca [extracellular] → H+ [cytosol] + ocdca [cytosol] | several | - | - | -
sulfate transport in via proton symport | Sulfate [extracellular] + H+ [extracellular] → Sulfate [cytosol] + H+ [cytosol] | several | 2.A.53.-.- | - | -
NADH dehydrogenase (demethylmenaquinone-8 & 2.8 protons) | NAD [cytosol] + 2.8 H+ [extracellular] + 2-Demethylmenaquinol 8 [cytosol] → NADH [cytosol] + 3.8 H+ [cytosol] + 2-Demethylmenaquinone 8 [cytosol] | several | 1.6.5.3 | - | -
NMN permease | Nicotinamide ribonucleotide [extracellular] → Nicotinamide ribonucleotide [cytosol] | several | - | - | -
L-tryptophan transport in via proton symport | L-Tryptophan [extracellular] + H+ [extracellular] → L-Tryptophan [cytosol] + H+ [cytosol] | several | 2.A.3.1.- | - | -
4-Hydroxybenzoate transport via proton symport | H+ [extracellular] + 4-Hydroxybenzoate [extracellular] → H+ [cytosol] + 4-Hydroxybenzoate [cytosol] | several | - | - | -
Copper transport via ABC system | H2O [cytosol] + ATP [cytosol] + Cu2+ [extracellular] → ADP [cytosol] + Phosphate [cytosol] + Cu2+ [cytosol] + H+ [cytosol] | several | - | 1291743_._4_._peg_._1010 or 1291743_._4_._peg_._1012 or 1291743_._4_._peg_._1319 or 1291743_._4_._peg_._2607 or 1291743_._4_._peg_._2608 or 1291743_._4_._peg_._2609 or 1291743_._4_._peg_._469 or 1291743_._4_._peg_._470 or 1291743_._4_._peg_._478 or 1291743_._4_._peg_._479 or 1291743_._4_._peg_._480 | -
Copper-transporting ATPase | H2O [cytosol] + ATP [cytosol] + Cu2+ [cytosol] → ADP [cytosol] + Phosphate [cytosol] + Cu2+ [extracellular] + H+ [cytosol] | several | 3.6.3.-, 3.6.3.4, 3.A.3.-.- | 1291743_._4_._peg_._1010 or 1291743_._4_._peg_._1012 or 1291743_._4_._peg_._1319 or 1291743_._4_._peg_._2607 or 1291743_._4_._peg_._2608 or 1291743_._4_._peg_._2609 or 1291743_._4_._peg_._469 or 1291743_._4_._peg_._470 or 1291743_._4_._peg_._478 or 1291743_._4_._peg_._479 or 1291743_._4_._peg_._480 | -
Mg2+-importing ATPase | H2O [cytosol] + ATP [cytosol] + Mg [extracellular] → ADP [cytosol] + Phosphate [cytosol] + H+ [cytosol] + Mg [cytosol] | several | 3.6.3.2, 7.2.2.m | - | -
magnesium transport in/out via permease (no H+) | Mg [cytosol] ⇌ Mg [extracellular] | several | 1.A.35.-.- | 1291743_._4_._peg_._425 or 1291743_._4_._peg_._901 | -

Genes: 1291743_._4_._peg_._1808, 1291743_._4_._peg_._1809, 1291743_._4_._peg_._1010, 1291743_._4_._peg_._1012, 1291743_._4_._peg_._1319, 1291743_._4_._peg_._2607, 1291743_._4_._peg_._2608, 1291743_._4_._peg_._2609, 1291743_._4_._peg_._469, 1291743_._4_._peg_._470, 1291743_._4_._peg_._478, 1291743_._4_._peg_._479, 1291743_._4_._peg_._480, 1291743_._4_._peg_._1540, 1291743_._4_._peg_._1541, 1291743_._4_._peg_._1944, 1291743_._4_._peg_._1945, 1291743_._4_._peg_._969, 1291743_._4_._peg_._966, 1291743_._4_._peg_._968, 1291743_._4_._peg_._1205, 1291743_._4_._peg_._1237, 1291743_._4_._peg_._1238, 1291743_._4_._peg_._1506, 1291743_._4_._peg_._1812, 1291743_._4_._peg_._2180, 1291743_._4_._peg_._2181, 1291743_._4_._peg_._2217, 1291743_._4_._peg_._2394, 1291743_._4_._peg_._2402, 1291743_._4_._peg_._2520, 1291743_._4_._peg_._561, 1291743_._4_._peg_._893, 1291743_._4_._peg_._941, 1291743_._4_._peg_._961, 1291743_._4_._peg_._962, 1291743_._4_._peg_._963, 1291743_._4_._peg_._1979, 1291743_._4_._peg_._2179, 1291743_._4_._peg_._2193, 1291743_._4_._peg_._2194, 1291743_._4_._peg_._1257, 1291743_._4_._peg_._1258, 1291743_._4_._peg_._1801, 1291743_._4_._peg_._1802, 1291743_._4_._peg_._555, 1291743_._4_._peg_._997, 1291743_._4_._peg_._619, 1291743_._4_._peg_._621, 1291743_._4_._peg_._622, 1291743_._4_._peg_._625, 1291743_._4_._peg_._626, 1291743_._4_._peg_._624, 1291743_._4_._peg_._627, 1291743_._4_._peg_._282, 1291743_._4_._peg_._753, 1291743_._4_._peg_._1219, 1291743_._4_._peg_._1264, 1291743_._4_._peg_._1135, 1291743_._4_._peg_._1136, 1291743_._4_._peg_._1717, 1291743_._4_._peg_._1718, 1291743_._4_._peg_._1719, 1291743_._4_._peg_._1138, 1291743_._4_._peg_._1715, 1291743_._4_._peg_._1684, 1291743_._4_._peg_._2582, 1291743_._4_._peg_._210, 1291743_._4_._peg_._1079, 1291743_._4_._peg_._1080, 1291743_._4_._peg_._1081, 1291743_._4_._peg_._2326, 1291743_._4_._peg_._2327, 1291743_._4_._peg_._1749, 1291743_._4_._peg_._1745, 1291743_._4_._peg_._1746, 1291743_._4_._peg_._1747, 1291743_._4_._peg_._1748, 1291743_._4_._peg_._1602, 1291743_._4_._peg_._1603, 1291743_._4_._peg_._1604, 1291743_._4_._peg_._1605, 1291743_._4_._peg_._1606, 1291743_._4_._peg_._1607, 1291743_._4_._peg_._725, 1291743_._4_._peg_._792, 1291743_._4_._peg_._1501, 1291743_._4_._peg_._2253, 1291743_._4_._peg_._2254, 1291743_._4_._peg_._1208, 1291743_._4_._peg_._2051, 1291743_._4_._peg_._425, 1291743_._4_._peg_._901, 1291743_._4_._peg_._847, 1291743_._4_._peg_._1562, 1291743_._4_._peg_._1674

Subsystem: Transport